One subsystem of Path2Models BMID000000140923, a genome-scale metabolic model of Mycobacterium tuberculosis (strain ATCC 25177 / H37Ra): 4 reactions and 6 genes.
The model assigns no subsystems; reactions are grouped by the KEGG pathway of their KEGG reaction, so a group may be only a fragment of its pathway. Arrows are two-way because the pipeline did not curate directions.

1. dienelactone hydrolase, EC 3.1.1.45
   H2O + 3-Chloro-2-methyldienelactone <=> H(+) + 3-chloro-2-methyl-maleylacetate  (intracellular)
   Genes: MRA_2069 or MRA_2790
   KEGG R09220

2. dienelactone hydrolase, EC 3.1.1.-, 3.1.1.45
   H2O + 2-chloro-5-methyl-dienelactone <=> H(+) + 2-chloro-5-methyl-maleylacetate  (intracellular)
   Genes: MRA_2069 or MRA_2790
   KEGG R09222

3. R05599, EC 4.2.1.-
   H2O + (E)-2-benzylidenesuccinyl-CoA(5-) <=> 2-carboxymethyl-3-hydroxyphenylpropionyl-CoA  (intracellular)
   Genes: MetaCyc_GJ8N_1183_MONOMER or MetaCyc_GJ8N_3522_MONOMER or MetaCyc_GJ8N_3523_MONOMER
   KEGG R05599

4. 3-methyl-5-oxo-2,5-dihydrofuran-2-acetate delta3-delat2-isomerase, EC 5.3.3.-, 5.3.3.4, 5.5.1.-
   4-carboxylatomethyl-3-methylbut-2-en-1,4-olide(1-) <=> 4-methyl-3-oxoadipate-enol-lactone  (intracellular)
   Genes: MetaCyc_GJ8N_328_MONOMER
   KEGG R09225

Genes: MRA_2069, MRA_2790, MetaCyc_GJ8N_1183_MONOMER, MetaCyc_GJ8N_3522_MONOMER, MetaCyc_GJ8N_3523_MONOMER, MetaCyc_GJ8N_328_MONOMER

Subsystem: Toluene degradation